A KEGG organism pathway
Organism: Actinomyces sp. oral taxon 897 (Prokaryotes > Bacteria > Actinomycetota > Actinomyces)
Genes are placed on KEGG's reference pathway by orthology. The organism may not use every step.

Genes
- C3V41_03765: 30S ribosomal protein S1 [K02945]
- rpsB (C3V41_00690): 30S ribosomal protein S2 [K02967]
- C3V41_06720: 30S ribosomal protein S3 [K02982]
- C3V41_03650: 30S ribosomal protein S4 [K02986]
- C3V41_06665: 30S ribosomal protein S5 [K02988]
- C3V41_09685: 30S ribosomal protein S6 [K02990]
- C3V41_06785: 30S ribosomal protein S7 [K02992]
- C3V41_06680: 30S ribosomal protein S8 [K02994]
- C3V41_06570: 30S ribosomal protein S9 [K02996]
- C3V41_06755: 30S ribosomal protein S10 [K02946]
- C3V41_06610: 30S ribosomal protein S11 [K02948]
- C3V41_06790: 30S ribosomal protein S12 [K02950]
- C3V41_06615: 30S ribosomal protein S13 [K02952]
- C3V41_05510: 30S ribosomal protein S14 [K02954]
- C3V41_06685: type Z 30S ribosomal protein S14 [K02954]
- C3V41_04865: 30S ribosomal protein S15 [K02956]
- C3V41_06325: 30S ribosomal protein S16 [K02959]
- C3V41_06705: 30S ribosomal protein S17 [K02961]
- rpsR (C3V41_09695): 30S ribosomal protein S18 [K02963]
- C3V41_06730: 30S ribosomal protein S19 [K02965]
- C3V41_04315: 30S ribosomal protein S20 [K02968]
- C3V41_07120: 50S ribosomal protein L1 [K02863]
- C3V41_06735: 50S ribosomal protein L2 [K02886]
- C3V41_06750: 50S ribosomal protein L3 [K02906]
- C3V41_06745: 50S ribosomal protein L4 [K02926]
- C3V41_06690: 50S ribosomal protein L5 [K02931]
- C3V41_06675: 50S ribosomal protein L6 [K02933]
- C3V41_07105: 50S ribosomal protein L7/L12 [K02935]
- C3V41_09700: 50S ribosomal protein L9 [K02939]
- C3V41_07110: 50S ribosomal protein L10 [K02864]
- rplK (C3V41_07125): 50S ribosomal protein L11 [K02867]
- C3V41_06575: 50S ribosomal protein L13 [K02871]
- C3V41_06700: 50S ribosomal protein L14 [K02874]
- C3V41_06655: 50S ribosomal protein L15 [K02876]
- C3V41_06715: 50S ribosomal protein L16 [K02878]
- C3V41_06600: 50S ribosomal protein L17 [K02879]
- C3V41_06670: 50S ribosomal protein L18 [K02881]
- C3V41_06300: 50S ribosomal protein L19 [K02884]
- C3V41_02200: 50S ribosomal protein L20 [K02887]
- rplU (C3V41_04550): 50S ribosomal protein L21 [K02888]
- C3V41_06725: 50S ribosomal protein L22 [K02890]
- C3V41_06740: 50S ribosomal protein L23 [K02892]
- C3V41_06695: 50S ribosomal protein L24 [K02895]
- C3V41_10495: 50S ribosomal protein L25 [K02897]
- C3V41_04545: 50S ribosomal protein L27 [K02899]
- rpmB (C3V41_05500): 50S ribosomal protein L28 [K02902]
- rpmB (C3V41_04665): 50S ribosomal protein L28 [K02902]
- C3V41_06710: 50S ribosomal protein L29 [K02904]
- C3V41_06660: 50S ribosomal protein L30 [K02907]
- C3V41_05515: 50S ribosomal protein L31 [K02909]
- C3V41_01130: 50S ribosomal protein L31 [K02909]
- rpmF (C3V41_00520): 50S ribosomal protein L32 [K02911]
- rpmG (C3V41_05505): 50S ribosomal protein L33 [K02913]
- rpmG (C3V41_06190): 50S ribosomal protein L33 [K02913]
- C3V41_09375: 50S ribosomal protein L34 [K02914]
- C3V41_02195: 50S ribosomal protein L35 [K02916]
- C3V41_05520: 50S ribosomal protein L36 [K02919]
- C3V41_06620: 50S ribosomal protein L36 [K02919]
- C3V41_06255: 16S ribosomal RNA [K01977]
- C3V41_02345: 16S ribosomal RNA [K01977]
- C3V41_09805: 16S ribosomal RNA [K01977]
- C3V41_02350: 23S ribosomal RNA [K01980]
- C3V41_06250: 23S ribosomal RNA [K01980]
- C3V41_09810: 23S ribosomal RNA [K01980]
- rrf (C3V41_02355): 5S ribosomal RNA [K01985]
- rrf (C3V41_06245): 5S ribosomal RNA [K01985]
- rrf (C3V41_09815): 5S ribosomal RNA [K01985]

This pathway is Ribosome - Actinomyces sp. oral taxon 897.
KEGG pathway acto03010
Class: Genetic Information Processing > Translation
